One subsystem of AGORA2 Shigella dysenteriae 1617, a genome-scale metabolic model of Shigella dysenteriae 1617, version 2.01: 13 reactions and 12 genes.

1. N-Acetylneuraminate lyase, EC 4.1.3.3
   N-acetylneuraminate -> N-acetyl-D-mannosamine + Pyruvate  (cytosol)
   Genes: SD1617_RS09665
   Rhea 23299; KEGG R01811; MetaNetX MNXR95296

2. N-Acetyl-D-Mannosamine Kinase, EC 2.7.1.60
   N-acetyl-D-mannosamine + ATP -> N-acetyl-D-mannosamine 6-phosphate(2-) + ADP + H+  (cytosol)
   Genes: SD1617_RS09650
   Rhea 25256; KEGG R02705; MetaNetX MNXR95805

3. N-acetylmannosamine 6-phosphate epimerase, EC 5.1.3.9
   N-acetyl-D-mannosamine 6-phosphate(2-) <-> N-acetyl-D-glucosamine 6-phosphate(2-)  (cytosol)
   Genes: SD1617_RS09655
   MetaNetX MNXR81674

4. N-Acetylglucosamine-6-Phosphate Deacetylase, EC 3.5.1.25
   N-acetyl-D-glucosamine 6-phosphate(2-) + H2O -> Acetate + D-Glucosamine 6-phosphate  (cytosol)
   Genes: SD1617_RS13440
   Rhea 22939; KEGG R02059; MetaNetX MNXR95528

5. Glucosamine-6-Phosphate Deaminase, EC 3.5.99.6
   D-Glucosamine 6-phosphate + H2O -> D-Fructose 6-phosphate + Ammonium  (cytosol)
   Genes: SD1617_RS13445
   Rhea 12175; KEGG R00765; MetaNetX MNXR99905

6. Glutamine-Fructose-6-Phosphate Transaminase, EC 2.6.1.16
   D-Fructose 6-phosphate + L-glutamine -> D-Glucosamine 6-phosphate + L-glutamate  (cytosol)
   Genes: 754093.3.983.peg
   MetaNetX MNXR100107

7. UDP-N-acetyl-D-glucosamine 2-epimerase (Hydrolysis), EC 3.2.1.183, 5.1.3.14, 5.1.3.7
   H2O + UDP-N-acetyl-alpha-D-glucosamine(2-) <-> N-acetyl-D-mannosamine + H+ + UDP  (cytosol)
   Genes: SD1617_RS04620
   KEGG R00414; MetaNetX MNXR105025

8. UDP-N-Acetylglucosamine Diphosphorylase, EC 2.7.7.23
   N-Acetyl-D-glucosamine 1-phosphate + H+ + UTP -> Diphosphate + UDP-N-acetyl-alpha-D-glucosamine(2-)  (cytosol)
   Genes: 754093.3.984_5_4.peg
   MetaNetX MNXR105033

9. UDP-N-acetylglucosamine 2-epimerase, EC 5.1.3.14
   UDP-N-acetyl-alpha-D-glucosamine(2-) <-> UDP-N-acetyl-D-mannosamine  (cytosol)
   Genes: SD1617_RS04620
   MetaNetX MNXR55976

10. UDP-N-acetyl-D-mannosamine oxidoreductase, EC 1.1.1.336
   H2O + 2 NAD+ + UDP-N-acetyl-D-mannosamine -> 3 H+ + 2 NADH + UDP-N-acetyl-D-mannosaminouronate  (cytosol)
   Genes: SD1617_RS04625
   MetaNetX MNXR55975

11. UDP-N-Acetylglucosamine 4-Epimerase, EC 5.1.3.7
   UDP-N-acetyl-alpha-D-glucosamine(2-) <-> UDP-N-acetyl-D-galactosamine(2-)  (cytosol)
   Genes: SD1617_RS13965 or SD1617_RS13965
   MetaNetX MNXR55978

12. UDP-N-acetylglucosamine acyltransferase, EC 2.3.1.129
   (R)-3-Hydroxytetradecanoyl-[acyl-carrier protein] + UDP-N-acetyl-alpha-D-glucosamine(2-) <-> acyl carrier protein + UDP-3-O-(3-hydroxytetradecanoyl)-N-acetylglucosamine  (cytosol)
   Genes: SD1617_RS17275
   MetaNetX MNXR38095

13. UDP-N-acetylglucosamine 1-carboxyvinyltransferase (EC 2.5.1.7)
   Phosphoenolpyruvate + UDP-N-acetyl-alpha-D-glucosamine(2-) <-> phosphate + UDP-N-acetyl-3-O-(1-carboxyvinyl)-D-glucosamine  (cytosol)
   Genes: SD1617_RS09505
   MetaNetX MNXR55980

Subsystem: Aminosugar metabolism